Biosynthesis of secondary metabolites - Roseovarius faecimaris (part 1 of 3)
KEGG pathway rom01110
Organism: Roseovarius faecimaris (Prokaryotes > Bacteria > Alphaproteobacteria > Roseovarius)
Genes are placed on KEGG's reference pathway by orthology. The organism may not use every step.
Class: Pathway map

Valine/isoleucine biosynthesis, pyruvate => valine / 2-oxobutanoate => isoleucine (module M00019, complete in this genome):
(1) Pyruvate <=> (S)-2-Acetolactate. (S)-2-Acetolactate + CO2 <=> 2 Pyruvate (R00226, EC 2.2.1.6). Catalysed by acetolactate synthase I/II/III large subunit: EI983_04430, EI983_07865; acetolactate synthase I/III small subunit: ilvN (EI983_07850).
(2) (S)-2-Acetolactate <=> 3-Hydroxy-3-methyl-2-oxobutanoic acid (R05071, EC 1.1.1.86). Catalysed by ketol-acid reductoisomerase: ilvC (EI983_05310).
(3) 3-Hydroxy-3-methyl-2-oxobutanoic acid <=> (R)-2,3-Dihydroxy-3-methylbutanoate. (R)-2,3-Dihydroxy-3-methylbutanoate + NADP+ <=> 3-Hydroxy-3-methyl-2-oxobutanoic acid + NADPH + H+ (R04440, EC 1.1.1.86). Catalysed by ketol-acid reductoisomerase: ilvC.
* Alternative to steps 2-3: (S)-2-Acetolactate => (R)-2,3-Dihydroxy-3-methylbutanoate. (R)-2,3-Dihydroxy-3-methylbutanoate + NADP+ <=> (S)-2-Acetolactate + NADPH + H+ (R04439, EC 1.1.1.86). Catalysed by ketol-acid reductoisomerase: ilvC.
(4) (R)-2,3-Dihydroxy-3-methylbutanoate <=> 3-Methyl-2-oxobutanoic acid. (R)-2,3-Dihydroxy-3-methylbutanoate <=> 3-Methyl-2-oxobutanoic acid + H2O (R04441, EC 4.2.1.9). Catalysed by dihydroxy-acid dehydratase: ilvD (EI983_15485).
(5) 3-Methyl-2-oxobutanoic acid <=> L-Valine. L-Valine + 2-Oxoglutarate <=> 3-Methyl-2-oxobutanoic acid + L-Glutamate (R01214, EC 2.6.1.42). Catalysed by branched-chain amino acid aminotransferase: EI983_03145, EI983_06010, EI983_17885, EI983_18420.
(6) New starting compound: 2-Oxobutanoate <=> (S)-2-Aceto-2-hydroxybutanoate. Pyruvate + 2-Oxobutanoate <=> (S)-2-Aceto-2-hydroxybutanoate + CO2 (R08648, EC 2.2.1.6). Catalysed by acetolactate synthase I/II/III large subunit: EI983_04430, EI983_07865; acetolactate synthase I/III small subunit: ilvN.
(7) (S)-2-Aceto-2-hydroxybutanoate <=> (R)-3-Hydroxy-3-methyl-2-oxopentanoate (R05069, EC 1.1.1.86). Catalysed by ketol-acid reductoisomerase: ilvC.
(8) (R)-3-Hydroxy-3-methyl-2-oxopentanoate <=> (R)-2,3-Dihydroxy-3-methylpentanoate. (R)-2,3-Dihydroxy-3-methylpentanoate + NADP+ <=> (R)-3-Hydroxy-3-methyl-2-oxopentanoate + NADPH + H+ (R05068, EC 1.1.1.86). Catalysed by ketol-acid reductoisomerase: ilvC.
(9) (R)-2,3-Dihydroxy-3-methylpentanoate <=> (S)-3-Methyl-2-oxopentanoic acid. (R)-2,3-Dihydroxy-3-methylpentanoate <=> (S)-3-Methyl-2-oxopentanoic acid + H2O (R05070, EC 4.2.1.9). Catalysed by dihydroxy-acid dehydratase: ilvD.
(10) (S)-3-Methyl-2-oxopentanoic acid <=> L-Isoleucine. L-Isoleucine + 2-Oxoglutarate <=> (S)-3-Methyl-2-oxopentanoic acid + L-Glutamate (R02199, EC 2.6.1.42). Catalysed by branched-chain amino acid aminotransferase: EI983_03145, EI983_06010, EI983_17885, EI983_18420.

C5 isoprenoid biosynthesis, non-mevalonate pathway (module M00096, complete in this genome):
(1) D-Glyceraldehyde 3-phosphate + Pyruvate <=> 1-Deoxy-D-xylulose 5-phosphate. Pyruvate + D-Glyceraldehyde 3-phosphate <=> 1-Deoxy-D-xylulose 5-phosphate + CO2 (R05636, EC 2.2.1.7). Catalysed by 1-deoxy-D-xylulose-5-phosphate synthase: dxs (EI983_05485), dxs (EI983_07685).
(2) 1-Deoxy-D-xylulose 5-phosphate <=> 2-C-Methyl-D-erythritol 4-phosphate. 2-C-Methyl-D-erythritol 4-phosphate + NADP+ <=> 1-Deoxy-D-xylulose 5-phosphate + NADPH + H+ (R05688, EC 1.1.1.267). Catalysed by 1-deoxy-D-xylulose-5-phosphate reductoisomerase: EI983_09940.
(3) 2-C-Methyl-D-erythritol 4-phosphate <=> 4-(Cytidine 5'-diphospho)-2-C-methyl-D-erythritol. 2-C-Methyl-D-erythritol 4-phosphate + CTP <=> 4-(Cytidine 5'-diphospho)-2-C-methyl-D-erythritol + Diphosphate (R05633, EC 2.7.7.60). Catalysed by 2-C-methyl-D-erythritol 4-phosphate cytidylyltransferase / 2-C-methyl-D-erythritol 2,4-cyclodiphosphate synthase: EI983_09180.
(4) 4-(Cytidine 5'-diphospho)-2-C-methyl-D-erythritol <=> 2-Phospho-4-(cytidine 5'-diphospho)-2-C-methyl-D-erythritol. 4-(Cytidine 5'-diphospho)-2-C-methyl-D-erythritol + ATP <=> 2-Phospho-4-(cytidine 5'-diphospho)-2-C-methyl-D-erythritol + ADP (R05634, EC 2.7.1.148). Catalysed by 4-diphosphocytidyl-2-C-methyl-D-erythritol kinase: EI983_17470.
(5) 2-Phospho-4-(cytidine 5'-diphospho)-2-C-methyl-D-erythritol <=> 2-C-Methyl-D-erythritol 2,4-cyclodiphosphate. 2-Phospho-4-(cytidine 5'-diphospho)-2-C-methyl-D-erythritol <=> 2-C-Methyl-D-erythritol 2,4-cyclodiphosphate + CMP (R05637, EC 4.6.1.12). Catalysed by 2-C-methyl-D-erythritol 4-phosphate cytidylyltransferase / 2-C-methyl-D-erythritol 2,4-cyclodiphosphate synthase: EI983_09180.
(6) 2-C-Methyl-D-erythritol 2,4-cyclodiphosphate <=> 1-Hydroxy-2-methyl-2-butenyl 4-diphosphate. 2-C-Methyl-D-erythritol 2,4-cyclodiphosphate + 2 Reduced ferredoxin <=> 1-Hydroxy-2-methyl-2-butenyl 4-diphosphate + H2O + 2 Oxidized ferredoxin (R08689, EC 1.17.7.1). Catalysed by (E)-4-hydroxy-3-methylbut-2-enyl-diphosphate synthase: EI983_10340. Alternatively: 1-Hydroxy-2-methyl-2-butenyl 4-diphosphate + H2O + Oxidized flavodoxin <=> 2-C-Methyl-D-erythritol 2,4-cyclodiphosphate + Reduced flavodoxin (R10859, EC 1.17.7.3). Catalysed by (E)-4-hydroxy-3-methylbut-2-enyl-diphosphate synthase: EI983_10340.
(7) 1-Hydroxy-2-methyl-2-butenyl 4-diphosphate <=> Isopentenyl diphosphate. 1-Hydroxy-2-methyl-2-butenyl 4-diphosphate + 2 Reduced ferredoxin + 2 H+ <=> Isopentenyl diphosphate + 2 Oxidized ferredoxin + H2O (R05884, EC 1.17.7.4). Catalysed by 4-hydroxy-3-methylbut-2-en-1-yl diphosphate reductase: EI983_14520.
(8) Isopentenyl diphosphate <=> Dimethylallyl diphosphate (R01123, EC 5.3.3.2). Catalysed by isopentenyl-diphosphate Delta-isomerase: EI983_05585, EI983_17635.

Shikimate pathway, phosphoenolpyruvate + erythrose-4P => chorismate (module M00022, complete in this genome):
(1) Phosphoenolpyruvate + D-Erythrose 4-phosphate <=> 2-Dehydro-3-deoxy-D-arabino-heptonate 7-phosphate. Phosphoenolpyruvate + D-Erythrose 4-phosphate + H2O <=> 2-Dehydro-3-deoxy-D-arabino-heptonate 7-phosphate + Orthophosphate (R01826, EC 2.5.1.54). Catalysed by 3-deoxy-7-phosphoheptulonate synthase: EI983_09855.
(2) 2-Dehydro-3-deoxy-D-arabino-heptonate 7-phosphate <=> 3-Dehydroquinate. 2-Dehydro-3-deoxy-D-arabino-heptonate 7-phosphate <=> 3-Dehydroquinate + Orthophosphate (R03083, EC 4.2.3.4). Catalysed by 3-dehydroquinate synthase: EI983_07540.
(3) 3-Dehydroquinate <=> 3-Dehydroshikimate. 3-Dehydroquinate <=> 3-Dehydroshikimate + H2O (R03084, EC 4.2.1.10). Catalysed by 3-dehydroquinate dehydratase II: aroQ (EI983_08995).
(4) 3-Dehydroshikimate <=> Shikimate. Shikimate + NADP+ <=> 3-Dehydroshikimate + NADPH + H+ (R02413, EC 1.1.1.25). Catalysed by shikimate dehydrogenase: EI983_18525.
(5) Shikimate <=> Shikimate 3-phosphate. ATP + Shikimate <=> ADP + Shikimate 3-phosphate (R02412, EC 2.7.1.71). Catalysed by shikimate kinase: EI983_07535.
(6) Shikimate 3-phosphate <=> 5-O-(1-Carboxyvinyl)-3-phosphoshikimate. Phosphoenolpyruvate + Shikimate 3-phosphate <=> Orthophosphate + 5-O-(1-Carboxyvinyl)-3-phosphoshikimate (R03460, EC 2.5.1.19). Catalysed by 3-phosphoshikimate 1-carboxyvinyltransferase: aroA (EI983_03560).
(7) 5-O-(1-Carboxyvinyl)-3-phosphoshikimate <=> Chorismate. 5-O-(1-Carboxyvinyl)-3-phosphoshikimate <=> Chorismate + Orthophosphate (R01714, EC 4.2.3.5). Catalysed by chorismate synthase: EI983_00555.

Tryptophan biosynthesis, chorismate => tryptophan (module M00023, complete in this genome):
(1) Chorismate <=> Anthranilate. Chorismate + Ammonia <=> Anthranilate + Pyruvate + H2O (R00985, EC 4.1.3.27). Catalysed by anthranilate synthase component I: EI983_07355; anthranilate synthase component II: EI983_07330. Alternatively: Chorismate + L-Glutamine <=> Anthranilate + Pyruvate + L-Glutamate (R00986, EC 4.1.3.27). Catalysed by anthranilate synthase component I: EI983_07355; anthranilate synthase component II: EI983_07330.
(2) Anthranilate <=> N-(5-Phospho-D-ribosyl)anthranilate. N-(5-Phospho-D-ribosyl)anthranilate + Diphosphate <=> Anthranilate + 5-Phospho-alpha-D-ribose 1-diphosphate (R01073, EC 2.4.2.18). Catalysed by anthranilate phosphoribosyltransferase: trpD (EI983_07325).
(3) N-(5-Phospho-D-ribosyl)anthranilate <=> 1-(2-Carboxyphenylamino)-1-deoxy-D-ribulose 5-phosphate (R03509, EC 5.3.1.24). Catalysed by phosphoribosylanthranilate isomerase: EI983_03745.
(4) 1-(2-Carboxyphenylamino)-1-deoxy-D-ribulose 5-phosphate <=> Indoleglycerol phosphate. 1-(2-Carboxyphenylamino)-1-deoxy-D-ribulose 5-phosphate <=> Indoleglycerol phosphate + CO2 + H2O (R03508, EC 4.1.1.48). Catalysed by indole-3-glycerol phosphate synthase: trpC (EI983_07320).
(5) Indoleglycerol phosphate <=> L-Tryptophan. L-Serine + Indoleglycerol phosphate <=> L-Tryptophan + D-Glyceraldehyde 3-phosphate + H2O (R02722, EC 4.2.1.20). Catalysed by tryptophan synthase alpha chain: EI983_03865; tryptophan synthase beta chain: trpB (EI983_03765).

Lycopene biosynthesis, geranylgeranyl-PP => lycopene (module M00097, complete in this genome):
(1) Geranylgeranyl diphosphate <=> Prephytoene diphosphate. 2 Geranylgeranyl diphosphate <=> Diphosphate + Prephytoene diphosphate (R02065, EC 2.5.1.32). Catalysed by 15-cis-phytoene synthase: EI983_05405, EI983_10770.
(2) Prephytoene diphosphate <=> 15-cis-Phytoene. Prephytoene diphosphate <=> Diphosphate + 15-cis-Phytoene (R04218, EC 2.5.1.32). Catalysed by 15-cis-phytoene synthase: EI983_05405, EI983_10770.
(3) 15-cis-Phytoene <=> 15,9'-dicis-Phytofluene. Reaction R09653. No gene is listed for this step.
(4) 15,9'-dicis-Phytofluene <=> 9,15,9'-tricis-zeta-Carotene. Reaction R09654. No gene is listed for this step.
(5) 9,15,9'-tricis-zeta-Carotene <=> 9,9'-dicis-zeta-Carotene. Reaction R09655. No gene is listed for this step.
(6) 9,9'-dicis-zeta-Carotene <=> 7,9,9'-tricis-Neurosporene. Reaction R09656. No gene is listed for this step.
(7) 7,9,9'-tricis-Neurosporene <=> 7,9,7',9'-tetracis-Lycopene. Reaction R09658. No gene is listed for this step.
(8) 7,9,7',9'-tetracis-Lycopene <=> Lycopene. Reaction R07512. No gene is listed for this step.
(9) From the product of step 2: 15-cis-Phytoene <=> all-trans-Phytofluene. 15-cis-Phytoene + Acceptor <=> all-trans-Phytofluene + Reduced acceptor (R09692, EC 1.3.99.28, 1.3.99.29, 1.3.99.31). Catalysed by phytoene desaturase: EI983_05400.
(10) all-trans-Phytofluene <=> all-trans-zeta-Carotene. all-trans-Phytofluene + Acceptor <=> all-trans-zeta-Carotene + Reduced acceptor (R04787, EC 1.3.99.28, 1.3.99.29, 1.3.99.31). Catalysed by phytoene desaturase: EI983_05400.
(11) all-trans-zeta-Carotene <=> all-trans-Neurosporene. all-trans-zeta-Carotene + Reduced acceptor + Oxygen <=> all-trans-Neurosporene + 2 H2O + Acceptor (R04798, EC 1.3.99.26, 1.3.99.28, 1.3.99.31). Catalysed by phytoene desaturase: EI983_05400.
(12) all-trans-Neurosporene <=> Lycopene. all-trans-Neurosporene + Reduced acceptor + Oxygen <=> Lycopene + Acceptor + 2 H2O (R04800, EC 1.3.99.26, 1.3.99.31). Catalysed by phytoene desaturase: EI983_05400.

Spirilloxanthin biosynthesis, bacteria, lycopene => spirilloxanthin (module M01039, complete in this genome):
(1) Lycopene <=> 1-Hydroxy-1,2-dihydrolycopene. Lycopene + H2O <=> 1-Hydroxy-1,2-dihydrolycopene (R07519, EC 4.2.1.131). Catalysed by carotenoid 1,2-hydratase: EI983_05415.
(2) 1-Hydroxy-1,2-dihydrolycopene <=> 3,4-Dehydrorhodopin. 1-Hydroxy-1,2-dihydrolycopene + Acceptor <=> 3,4-Dehydrorhodopin + Reduced acceptor (R07520, EC 1.3.99.27). Catalysed by 1-hydroxycarotenoid 3,4-desaturase: crtI (EI983_05420).
(3) 3,4-Dehydrorhodopin <=> Anhydrorhodovibrin. 3,4-Dehydrorhodopin + S-Adenosyl-L-methionine <=> Anhydrorhodovibrin + S-Adenosyl-L-homocysteine (R07521, EC 2.1.1.210). Catalysed by demethylspheroidene O-methyltransferase: EI983_05430.
(4) Anhydrorhodovibrin <=> Rhodovibrin. Anhydrorhodovibrin + H2O <=> Rhodovibrin (R07522, EC 4.2.1.131). Catalysed by carotenoid 1,2-hydratase: EI983_05415.
(5) Rhodovibrin <=> Hydroxyspirilloxanthin (R07523, EC 1.3.99.27). Catalysed by 1-hydroxycarotenoid 3,4-desaturase: crtI.
(6) Hydroxyspirilloxanthin <=> Spirilloxanthin. Hydroxyspirilloxanthin + S-Adenosyl-L-methionine <=> Spirilloxanthin + S-Adenosyl-L-homocysteine (R07524, EC 2.1.1.210). Catalysed by demethylspheroidene O-methyltransferase: EI983_05430.

Leucine biosynthesis, 2-oxoisovalerate => 2-oxoisocaproate (module M00432, complete in this genome):
(1) 3-Methyl-2-oxobutanoic acid + Acetyl-CoA <=> alpha-Isopropylmalate. alpha-Isopropylmalate + CoA <=> Acetyl-CoA + 3-Methyl-2-oxobutanoic acid + H2O (R01213, EC 2.3.3.13). Catalysed by 2-isopropylmalate synthase: EI983_10775, EI983_13680.
(2) alpha-Isopropylmalate <=> (2R,3S)-3-Isopropylmalate. alpha-Isopropylmalate <=> 2-Isopropylmaleate + H2O (R03968, EC 4.2.1.33). Catalysed by 3-isopropylmalate/(R)-2-methylmalate dehydratase large subunit: leuC (EI983_17860); 3-isopropylmalate/(R)-2-methylmalate dehydratase small subunit: leuD (EI983_17855). Then: (2R,3S)-3-Isopropylmalate <=> 2-Isopropylmaleate + H2O (R04001, EC 4.2.1.33). Catalysed by 3-isopropylmalate/(R)-2-methylmalate dehydratase large subunit: leuC; 3-isopropylmalate/(R)-2-methylmalate dehydratase small subunit: leuD.
(3) (2R,3S)-3-Isopropylmalate => 4-Methyl-2-oxopentanoate. (2R,3S)-3-Isopropylmalate + NAD+ <=> (2S)-2-Isopropyl-3-oxosuccinate + NADH + H+ (R04426, EC 1.1.1.85). Catalysed by 3-isopropylmalate dehydrogenase: leuB (EI983_17825). Then: 4-Methyl-2-oxopentanoate + CO2 <=> (2S)-2-Isopropyl-3-oxosuccinate (R01652). Non-enzymatic.

dTDP-L-Rha biosynthesis, Glc-1P => dTDP-L-Rha (module M00793, complete in this genome):
(1) D-Glucose 1-phosphate <=> dTDP-glucose. dTTP + D-Glucose 1-phosphate <=> Diphosphate + dTDP-glucose (R02328, EC 2.7.7.24). Catalysed by glucose-1-phosphate thymidylyltransferase: rfbA (EI983_00155).
(2) dTDP-glucose <=> dTDP-4-oxo-6-deoxy-D-glucose. dTDP-glucose <=> dTDP-4-oxo-6-deoxy-D-glucose + H2O (R06513, EC 4.2.1.46). Catalysed by dTDP-glucose 4,6-dehydratase: rfbB (EI983_00165).
(3) dTDP-4-oxo-6-deoxy-D-glucose <=> dTDP-4-dehydro-beta-L-rhamnose (R06514, EC 5.1.3.13). Catalysed by dTDP-4-dehydrorhamnose 3,5-epimerase: rfbC (EI983_00170).
(4) dTDP-4-dehydro-beta-L-rhamnose <=> dTDP-L-rhamnose. dTDP-L-rhamnose + NADP+ <=> dTDP-4-dehydro-beta-L-rhamnose + NADPH + H+ (R02777, EC 1.1.1.133). Catalysed by dTDP-4-dehydrorhamnose reductase: rfbD (EI983_00150).

C10-C20 isoprenoid biosynthesis, bacteria (module M00364, complete in this genome):
(1) Dimethylallyl diphosphate + Isopentenyl diphosphate <=> Geranyl diphosphate. Dimethylallyl diphosphate + Isopentenyl diphosphate <=> Diphosphate + Geranyl diphosphate (R01658, EC 2.5.1.1). Catalysed by farnesyl diphosphate synthase: EI983_07680; geranylgeranyl diphosphate synthase, type II: EI983_05425.
(2) Geranyl diphosphate + Isopentenyl diphosphate <=> trans,trans-Farnesyl diphosphate. Geranyl diphosphate + Isopentenyl diphosphate <=> Diphosphate + trans,trans-Farnesyl diphosphate (R02003, EC 2.5.1.10). Catalysed by farnesyl diphosphate synthase: EI983_07680; geranylgeranyl diphosphate synthase, type II: EI983_05425.
(3) trans,trans-Farnesyl diphosphate + Isopentenyl diphosphate <=> Geranylgeranyl diphosphate. trans,trans-Farnesyl diphosphate + Isopentenyl diphosphate <=> Diphosphate + Geranylgeranyl diphosphate (R02061, EC 2.5.1.29). Catalysed by geranylgeranyl diphosphate synthase, type II: EI983_05425.

Cysteine biosynthesis, serine => cysteine (module M00021, complete in this genome):
(1) L-Serine <=> O-Acetyl-L-serine. L-Serine + Acetyl-CoA <=> O-Acetyl-L-serine + CoA (R00586, EC 2.3.1.30). Catalysed by serine O-acetyltransferase: cysE (EI983_10900).
(2) O-Acetyl-L-serine + Hydrogen sulfide <=> L-Cysteine. O-Acetyl-L-serine + Hydrogen sulfide <=> L-Cysteine + Acetate (R00897, EC 2.5.1.47). Catalysed by cysteine synthase: cysK (EI983_02260), EI983_08595, EI983_18035.

Heme biosynthesis, plants and bacteria, glutamate => heme (module M00121, partly present):
(1) L-Glutamate <=> L-Glutamyl-tRNA(Glu). tRNA(Glu) + L-Glutamate + ATP <=> L-Glutamyl-tRNA(Glu) + Diphosphate + AMP (R05578, EC 6.1.1.17). Catalysed by glutamyl-tRNA synthetase: EI983_07295, EI983_13635.
(2) L-Glutamyl-tRNA(Glu) <=> (S)-4-Amino-5-oxopentanoate. Reaction R04109. No gene is listed for this step.
(3) (S)-4-Amino-5-oxopentanoate <=> 5-Aminolevulinate. 5-Aminolevulinate <=> (S)-4-Amino-5-oxopentanoate (R02272, EC 5.4.3.8). Catalysed by glutamate-1-semialdehyde 2,1-aminomutase: EI983_11290.
(4) 5-Aminolevulinate <=> Porphobilinogen. 2 5-Aminolevulinate <=> Porphobilinogen + 2 H2O (R00036, EC 4.2.1.24). Catalysed by porphobilinogen synthase: hemB (EI983_09615).
(5) Porphobilinogen <=> Hydroxymethylbilane. 4 Porphobilinogen + H2O <=> Hydroxymethylbilane + 4 Ammonia (R00084, EC 2.5.1.61). Catalysed by hydroxymethylbilane synthase: EI983_01755.
(6) Hydroxymethylbilane <=> Uroporphyrinogen III. Hydroxymethylbilane <=> Uroporphyrinogen III + H2O (R03165, EC 4.2.1.75). Catalysed by uroporphyrinogen-III synthase: EI983_18685.
(7) Uroporphyrinogen III <=> Coproporphyrinogen III. Uroporphyrinogen III <=> Coproporphyrinogen III + 4 CO2 (R03197, EC 4.1.1.37). Catalysed by uroporphyrinogen decarboxylase: EI983_01750.
(8) Coproporphyrinogen III <=> Protoporphyrinogen IX. Coproporphyrinogen III + Oxygen <=> Protoporphyrinogen IX + 2 CO2 + 2 H2O (R03220, EC 1.3.3.3). Catalysed by coproporphyrinogen III oxidase: EI983_09580. Alternatively: Coproporphyrinogen III + 2 S-Adenosyl-L-methionine <=> Protoporphyrinogen IX + 2 CO2 + 2 L-Methionine + 2 5'-Deoxyadenosine (R06895, EC 1.3.98.3). Catalysed by oxygen-independent coproporphyrinogen III oxidase: hemN (EI983_14840).
(9) Protoporphyrinogen IX => Protoporphyrin. Protoporphyrinogen IX + 3 Quinone <=> Protoporphyrin + 3 Hydroquinone (R09489, EC 1.3.5.3). Catalysed by menaquinone-dependent protoporphyrinogen oxidase: EI983_00820. Alternatively: Protoporphyrinogen IX + 3 Acceptor <=> Protoporphyrin + 3 Reduced acceptor (R12605, EC 1.3.99.-). Catalysed by protoporphyrinogen IX oxidase: hemJ (EI983_18515).
(10) Protoporphyrin <=> Heme. Protoporphyrin + Fe2+ <=> Heme + 2 H+ (R00310, EC 4.98.1.1). Catalysed by protoporphyrin/coproporphyrin ferrochelatase: EI983_18340.

Histidine biosynthesis, PRPP => histidine (module M00026, partly present):
(1) 5-Phospho-alpha-D-ribose 1-diphosphate <=> 1-(5-Phospho-D-ribosyl)-ATP. 1-(5-Phospho-D-ribosyl)-ATP + Diphosphate <=> ATP + 5-Phospho-alpha-D-ribose 1-diphosphate (R01071, EC 2.4.2.17). Catalysed by ATP phosphoribosyltransferase: EI983_16140; ATP phosphoribosyltransferase regulatory subunit: EI983_16145.
(2) 1-(5-Phospho-D-ribosyl)-ATP <=> Phosphoribosyl-AMP. 1-(5-Phospho-D-ribosyl)-ATP + H2O <=> Phosphoribosyl-AMP + Diphosphate (R04035, EC 3.6.1.31). Catalysed by phosphoribosyl-ATP pyrophosphohydrolase: EI983_12060.
(3) Phosphoribosyl-AMP <=> 5-(5-Phospho-D-ribosylaminoformimino)-1-(5-phosphoribosyl)-imidazole-4-carboxamide. Phosphoribosyl-AMP + H2O <=> 5-(5-Phospho-D-ribosylaminoformimino)-1-(5-phosphoribosyl)-imidazole-4-carboxamide (R04037, EC 3.5.4.19). Catalysed by phosphoribosyl-AMP cyclohydrolase: hisI (EI983_07725).
(4) 5-(5-Phospho-D-ribosylaminoformimino)-1-(5-phosphoribosyl)-imidazole-4-carboxamide <=> N-(5'-Phospho-D-1'-ribulosylformimino)-5-amino-1-(5''-phospho-D-ribosyl)-4-imidazolecarboxamide (R04640, EC 5.3.1.16). Catalysed by phosphoribosylformimino-5-aminoimidazole carboxamide ribotide isomerase: EI983_10120, hisA (EI983_12040).
(5) N-(5'-Phospho-D-1'-ribulosylformimino)-5-amino-1-(5''-phospho-D-ribosyl)-4-imidazolecarboxamide <=> D-erythro-1-(Imidazol-4-yl)glycerol 3-phosphate. N-(5'-Phospho-D-1'-ribulosylformimino)-5-amino-1-(5''-phospho-D-ribosyl)-4-imidazolecarboxamide + L-Glutamine <=> D-erythro-1-(Imidazol-4-yl)glycerol 3-phosphate + 1-(5'-Phosphoribosyl)-5-amino-4-imidazolecarboxamide + L-Glutamate (R04558, EC 4.3.2.10). Catalysed by imidazole glycerol-phosphate synthase subunit HisF: hisF (EI983_12055); imidazole glycerol-phosphate synthase subunit HisH: hisH (EI983_12025).
(6) D-erythro-1-(Imidazol-4-yl)glycerol 3-phosphate <=> 3-(Imidazol-4-yl)-2-oxopropyl phosphate. D-erythro-1-(Imidazol-4-yl)glycerol 3-phosphate <=> 3-(Imidazol-4-yl)-2-oxopropyl phosphate + H2O (R03457, EC 4.2.1.19). Catalysed by imidazoleglycerol-phosphate dehydratase: hisB (EI983_12020).
(7) 3-(Imidazol-4-yl)-2-oxopropyl phosphate <=> L-Histidinol phosphate. L-Histidinol phosphate + 2-Oxoglutarate <=> 3-(Imidazol-4-yl)-2-oxopropyl phosphate + L-Glutamate (R03243, EC 2.6.1.9). Catalysed by histidinol-phosphate aminotransferase: EI983_00340, EI983_03395, EI983_13275.
(8) L-Histidinol phosphate <=> L-Histidinol. Reaction R03013. No gene is listed for this step.
(9) L-Histidinol <=> L-Histidinal. L-Histidinol + NAD+ <=> L-Histidinal + NADH + H+ (R03012, EC 1.1.1.23). Catalysed by histidinol dehydrogenase: hisD (EI983_03360).
(10) L-Histidinal <=> L-Histidine. L-Histidinal + H2O + NAD+ <=> L-Histidine + NADH + H+ (R01163, EC 1.1.1.23). Catalysed by histidinol dehydrogenase: hisD.

Riboflavin biosynthesis, plants and bacteria, GTP => riboflavin/FMN/FAD (module M00125, partly present):
(1) GTP <=> 2,5-Diamino-6-(5-phospho-D-ribosylamino)pyrimidin-4(3H)-one. GTP + 4 H2O <=> Formate + 2,5-Diamino-6-(5-phospho-D-ribosylamino)pyrimidin-4(3H)-one + 2 Orthophosphate (R00425, EC 3.5.4.25). Catalysed by GTP cyclohydrolase II: ribA (EI983_02070); 3,4-dihydroxy 2-butanone 4-phosphate synthase / GTP cyclohydrolase II: ribB (EI983_12270).
(2) 2,5-Diamino-6-(5-phospho-D-ribosylamino)pyrimidin-4(3H)-one <=> 5-Amino-6-(5'-phosphoribosylamino)uracil. 2,5-Diamino-6-(5-phospho-D-ribosylamino)pyrimidin-4(3H)-one + H2O <=> 5-Amino-6-(5'-phosphoribosylamino)uracil + Ammonia (R03459, EC 3.5.4.26). Catalysed by diaminohydroxyphosphoribosylaminopyrimidine deaminase / 5-amino-6-(5-phosphoribosylamino)uracil reductase: ribD (EI983_12425).
(3) 5-Amino-6-(5'-phosphoribosylamino)uracil <=> 5-Amino-6-(5'-phospho-D-ribitylamino)uracil. 5-Amino-6-(5'-phospho-D-ribitylamino)uracil + NADP+ <=> 5-Amino-6-(5'-phosphoribosylamino)uracil + NADPH + H+ (R03458, EC 1.1.1.193). Catalysed by diaminohydroxyphosphoribosylaminopyrimidine deaminase / 5-amino-6-(5-phosphoribosylamino)uracil reductase: ribD.
(4) 5-Amino-6-(5'-phospho-D-ribitylamino)uracil <=> 5-Amino-6-(1-D-ribitylamino)uracil. Reaction R07280. No gene is listed for this step.
(5) New starting compound: D-Ribulose 5-phosphate <=> L-3,4-Dihydroxybutan-2-one 4-phosphate. D-Ribulose 5-phosphate <=> L-3,4-Dihydroxybutan-2-one 4-phosphate + Formate (R07281, EC 4.1.99.12). Catalysed by 3,4-dihydroxy 2-butanone 4-phosphate synthase / GTP cyclohydrolase II: ribB.
(6) 5-Amino-6-(1-D-ribitylamino)uracil + L-3,4-Dihydroxybutan-2-one 4-phosphate <=> 6,7-Dimethyl-8-(D-ribityl)lumazine. 5-Amino-6-(1-D-ribitylamino)uracil + L-3,4-Dihydroxybutan-2-one 4-phosphate <=> 6,7-Dimethyl-8-(D-ribityl)lumazine + 2 H2O + Orthophosphate (R04457, EC 2.5.1.78). Catalysed by 6,7-dimethyl-8-ribityllumazine synthase: EI983_12265, EI983_17575.
(7) 6,7-Dimethyl-8-(D-ribityl)lumazine <=> Riboflavin. 2 6,7-Dimethyl-8-(D-ribityl)lumazine <=> Riboflavin + 5-Amino-6-(1-D-ribitylamino)uracil (R00066, EC 2.5.1.9). Catalysed by riboflavin synthase: EI983_12405.
(8) Riboflavin <=> FMN. ATP + Riboflavin <=> ADP + FMN (R00549, EC 2.7.1.26). Catalysed by riboflavin kinase / FMN adenylyltransferase: EI983_03515.
(9) FMN <=> FAD. ATP + FMN <=> Diphosphate + FAD (R00161, EC 2.7.7.2). Catalysed by riboflavin kinase / FMN adenylyltransferase: EI983_03515.

Lysine biosynthesis, DAP aminotransferase pathway, aspartate => lysine (module M00527, partly present):
(1) L-Aspartate <=> 4-Phospho-L-aspartate. ATP + L-Aspartate <=> ADP + 4-Phospho-L-aspartate (R00480, EC 2.7.2.4). Catalysed by aspartate kinase: EI983_04135.
(2) 4-Phospho-L-aspartate <=> L-Aspartate 4-semialdehyde. L-Aspartate 4-semialdehyde + Orthophosphate + NADP+ <=> 4-Phospho-L-aspartate + NADPH + H+ (R02291, EC 1.2.1.11). Catalysed by aspartate-semialdehyde dehydrogenase: EI983_02205.
(3) L-Aspartate 4-semialdehyde <=> (2S,4S)-4-Hydroxy-2,3,4,5-tetrahydrodipicolinate. L-Aspartate 4-semialdehyde + Pyruvate <=> (2S,4S)-4-Hydroxy-2,3,4,5-tetrahydrodipicolinate + H2O (R10147, EC 4.3.3.7). Catalysed by 4-hydroxy-tetrahydrodipicolinate synthase: EI983_01920, EI983_15820.
(4) (2S,4S)-4-Hydroxy-2,3,4,5-tetrahydrodipicolinate <=> 2,3,4,5-Tetrahydrodipicolinate. 2,3,4,5-Tetrahydrodipicolinate + NAD+ + H2O <=> (2S,4S)-4-Hydroxy-2,3,4,5-tetrahydrodipicolinate + NADH + H+ (R04198, EC 1.17.1.8). Catalysed by 4-hydroxy-tetrahydrodipicolinate reductase: EI983_16505. Alternatively: 2,3,4,5-Tetrahydrodipicolinate + NADP+ + H2O <=> (2S,4S)-4-Hydroxy-2,3,4,5-tetrahydrodipicolinate + NADPH + H+ (R04199, EC 1.17.1.8). Catalysed by 4-hydroxy-tetrahydrodipicolinate reductase: EI983_16505.
(5) 2,3,4,5-Tetrahydrodipicolinate <=> LL-2,6-Diaminoheptanedioate. Reaction R07613. No gene is listed for this step.
(6) LL-2,6-Diaminoheptanedioate <=> meso-2,6-Diaminoheptanedioate (R02735, EC 5.1.1.7). Catalysed by diaminopimelate epimerase: EI983_16950.
(7) meso-2,6-Diaminoheptanedioate <=> L-Lysine. meso-2,6-Diaminoheptanedioate <=> L-Lysine + CO2 (R00451, EC 4.1.1.20). Catalysed by diaminopimelate decarboxylase: lysA (EI983_02715).

Glyoxylate cycle (module M00012, partly present):
(1) Acetyl-CoA + Oxaloacetate <=> Citrate. Citrate + CoA <=> Acetyl-CoA + H2O + Oxaloacetate (R00351, EC 2.3.3.1). Catalysed by citrate synthase: gltA (EI983_07290).
(2) Citrate <=> cis-Aconitate. Citrate <=> cis-Aconitate + H2O (R01325, EC 4.2.1.3). Catalysed by aconitate hydratase: acnA (EI983_10925).
(3) cis-Aconitate <=> Isocitrate. Isocitrate <=> cis-Aconitate + H2O (R01900, EC 4.2.1.3). Catalysed by aconitate hydratase: acnA.
(4) Isocitrate <=> Glyoxylate. Reaction R00479. No gene is listed for this step.
(5) Acetyl-CoA + Glyoxylate <=> (S)-Malate. (S)-Malate + CoA <=> Acetyl-CoA + H2O + Glyoxylate (R00472, EC 2.3.3.9). Catalysed by malate synthase: EI983_16265.
(6) (S)-Malate <=> Oxaloacetate. (S)-Malate + NAD+ <=> Oxaloacetate + NADH + H+ (R00342, EC 1.1.1.37). Catalysed by malate dehydrogenase: mdh (EI983_02885).

Ubiquinone biosynthesis, prokaryotes, chorismate (+ polyprenyl-PP) => ubiquinol (module M00117, partly present):
(1) Chorismate <=> 4-Hydroxybenzoate. Reaction R01302. No gene is listed for this step.
(2) 4-Hydroxybenzoate + all-trans-Polyprenyl diphosphate <=> 4-Hydroxy-3-polyprenylbenzoate. all-trans-Polyprenyl diphosphate + 4-Hydroxybenzoate <=> 4-Hydroxy-3-polyprenylbenzoate + Diphosphate (R05000, EC 2.5.1.39). Catalysed by 4-hydroxybenzoate polyprenyltransferase: EI983_02670.
(3) 4-Hydroxy-3-polyprenylbenzoate <=> 2-Polyprenylphenol. Reaction R04985. No gene is listed for this step.
(4) 2-Polyprenylphenol <=> 2-Polyprenyl-6-hydroxyphenol. Reaction R08768. No gene is listed for this step.
(5) 2-Polyprenyl-6-hydroxyphenol <=> 2-Polyprenyl-6-methoxyphenol. 2-Polyprenyl-6-hydroxyphenol + S-Adenosyl-L-methionine <=> 2-Polyprenyl-6-methoxyphenol + S-Adenosyl-L-homocysteine (R08769, EC 2.1.1.222). Catalysed by 2-polyprenyl-6-hydroxyphenyl methylase / 3-demethylubiquinone-9 3-methyltransferase: ubiG (EI983_18310).
(6) 2-Polyprenyl-6-methoxyphenol <=> 2-Methoxy-6-all-trans-polyprenyl-1,4-benzoquinol. 2-Polyprenyl-6-methoxyphenol + Oxygen <=> 2-Methoxy-6-all-trans-polyprenyl-1,4-benzoquinol + H2O (R12658, EC 1.14.13.-). Catalysed by 2-octaprenyl-6-methoxyphenol hydroxylase: EI983_05285, EI983_15250.
(7) 2-Methoxy-6-all-trans-polyprenyl-1,4-benzoquinol <=> 5-Methoxy-2-methyl-3-(all-trans-polyprenyl)benzene-1,4-diol. S-Adenosyl-L-methionine + 2-Methoxy-6-all-trans-polyprenyl-1,4-benzoquinol <=> S-Adenosyl-L-homocysteine + 5-Methoxy-2-methyl-3-(all-trans-polyprenyl)benzene-1,4-diol (R09737, EC 2.1.1.201). Catalysed by demethylmenaquinone methyltransferase / 2-methoxy-6-polyprenyl-1,4-benzoquinol methylase: ubiE (EI983_19060).
(8) 5-Methoxy-2-methyl-3-(all-trans-polyprenyl)benzene-1,4-diol <=> 3-Demethylubiquinol. Reaction R12067. No gene is listed for this step.
(9) 3-Demethylubiquinol <=> Ubiquinol. S-Adenosyl-L-methionine + 3-Demethylubiquinol <=> S-Adenosyl-L-homocysteine + Ubiquinol (R12657, EC 2.1.1.64). Catalysed by 2-polyprenyl-6-hydroxyphenyl methylase / 3-demethylubiquinone-9 3-methyltransferase: ubiG.

Threonine biosynthesis, aspartate => homoserine => threonine (module M00018, partly present):
(1) L-Aspartate <=> 4-Phospho-L-aspartate. Reaction R00480 (EI983_04135), as in step 1 of module M00527.
